One subsystem of blankName (saracardoso/Metabolic_Models), a genome-scale metabolic model of Homo sapiens: 104 reactions and 138 genes.

reaction | equation | compartment | EC | gene rule | PMID
MAR03998 | ADP + H2O → AMP + H+ + Pi | cytosol | 3.6.1.5, 3.6.1.6 | ENTPD2 or ENTPD1 or ENTPD3 or CANT1 or ENTPD5 or ENTPD8 or ENTPD4 or ENTPD6 | 11278936 Closed in the default model.
MAR04000 | ATP → cAMP + PPi | cytosol | 4.6.1.1, 4.6.1.2 | (GUCY1B1 and GUCY1A1) or GUCY2C or ADCY2 or GUCY2F or ADCY7 or ADCY4 or GUCY2D or ADCY3 or ADCY10 or GUCY1A2 or ADCY8 or NPR2 or ADCY9 or ADCY1 or NPR1 or ADCY5 or ADCY6 | 10966920, 15659711
MAR04014 | cAMP + H2O → AMP + H+ | cytosol | 3.1.4.17 | PDE4A or PDE8A or PDE6C or PDE4C or PDE10A or PDE8B or PDE4D or PDE1A or PDE1B or PDE11A or PDE6A or PDE6B or IL18BP or PDE5A or PDE6H or PDE3B or PDE1C or PDE6D or PDE9A or PDE7B or PDE3A or PDE4B or PDE6G or PDE2A or PDE7A | 10441464, 11368177, 14604994, 17324123, 3007144 Closed in the default model.
MAR04002 | 2 ADP → AMP + ATP | cytosol | 2.7.4.3 | AK2 or AK6 or AK1 or AK7 or AK3 or AK5 or AK9 or AK4 or AK8 or TAF9 | 16798851, 1969292, 211388, 6182143, 6244157 Closed in the default model.
MAR04004 | 2 ADP → AMP + ATP | mitochondria | 2.7.4.3 | AK2 or AK6 or AK1 or AK7 or AK3 or AK5 or AK9 or AK4 or AK8 or TAF9 | 16798851, 1969292, 211388, 6182143, 6244157 Closed in the default model.
MAR04010 | AMP + H2O → adenosine + Pi | cytosol | 3.1.3.5 | ACP3 or NT5C2 or NT5C1A or NT5C3A or NT5C or NT5E or NT5C3B or RBAK or NT5C1B or NT5M or NT5C1B-RDH14 | 1550832 Closed in the default model.
MAR04012 | adenosine + ATP → ADP + AMP + H+ | cytosol | 2.7.1.20, 2.7.1.74 | ADK or DCK | 132087, 3030413, 6315069
MAR04481 | adenosine + H2O → inosine + NH3 | cytosol | 3.5.4.4 | ADA2 or ADA | 15016824
MAR04574 | inosine + Pi ⇌ hypoxanthine + ribose-1-phosphate | cytosol | 2.4.2.1 | PNP | 2301, 37803
MAR04418 | IMP + PPi ⇌ hypoxanthine + PRPP | cytosol | 2.4.2.8 | HPRT1 | 16861950
MAR04519 | H2O + hypoxanthine + NAD+ → H+ + NADH + xanthine | cytosol | 1.17.1.4 | XDH | 2713424, 8248161 Closed in the default model.
MAR04646 | H2O + NAD+ + xanthine → H+ + NADH + urate | cytosol | 1.17.1.4 | XDH | 11246119, 12632927 Closed in the default model.
MAR06602 | H2O2 + urate → alloxan + 2 H+ + urea | cytosol | 1.11.1.7 | PRDX6 or EPX or PXDN or PXDNL or LPO | 10600166 Closed in the default model.
MAR06611 | H2O + O2 + urate ⇌ 5-hydroxyisourate + H2O2 | cytosol | 1.7.3.3 | - | -
MAR06610 | 5-hydroxyisourate + H2O → allantoin + CO2 | cytosol | - | - | 8248161, 11342423
RE2591C | urate → H+ + urate radical | cytosol | 2.5.1.18 | - | 8325534 Closed in the default model.
MAR06605 | H2O + urate radical → hydroxide + urate | cytosol | - | - | 8325534 Closed in the default model.
MAR06606 | ascorbate + urate radical → monodehydroascorbate + urate | cytosol | - | - | 8325534 Closed in the default model.
MAR06607 | H2O + urate radical → hydroxyl radical + urate | cytosol | - | - | - Closed in the default model.
MAR04649 | H2O + O2 + xanthine → H2O2 + urate | cytosol | 1.17.3.2 | XDH | 16087479, 1643670, 16756494, 18600557, 8343533
MAR04663 | Pi + xanthosine ⇌ ribose-1-phosphate + xanthine | cytosol | 2.4.2.1 | PNP | 2301, 37803
MAR04651 | guanosine + Pi ⇌ guanine + ribose-1-phosphate | cytosol | 2.4.2.15, 2.4.2.1 | PNP | 2301, 37803
MAR04452 | GMP + PPi ⇌ guanine + PRPP | cytosol | 2.4.2.8 | HPRT1 | 15178494, 17081813, 7402756
MAR04518 | guanine + H2O → NH3 + xanthine | cytosol | 3.5.4.3 | GDA | 10348987, 14342518, 16742482, 4821397, 4822729, 950009 Closed in the default model.
MAR04664 | PRPP + xanthine → PPi + xanthosine-5-phosphate | cytosol | 2.4.2.22 | HPRT1 | -
MAR04046 | ATP + glutamine + H2O + xanthosine-5-phosphate → AMP + glutamate + GMP + 2 H+ + PPi | cytosol | 6.3.5.2 | GMPS | 3436958, 6260205, 8089153
MAR04020 | ADP + GDP ⇌ ATP + GMP | cytosol | 2.7.4.8 | GUK1 | 8663313
MAR04419 | GMP + H+ + NADPH → IMP + NADP+ + NH3 | cytosol | 1.7.1.7 | GMPR2 or GMPR | 12009299, 12669231
MAR04038 | FAICAR ⇌ H2O + IMP | cytosol | 3.5.4.10 | ATIC | 8567683, 9332377
MAR04040 | H2O + IMP + NAD+ → H+ + NADH + xanthosine-5-phosphate | cytosol | 1.1.1.205 | IMPDH1 or IMPDH2 | 4371273
MAR04453 | ATP + NH3 + xanthosine-5-phosphate → AMP + GMP + H+ + PPi | cytosol | 6.3.4.1 | GMPS | 6260205, 6698284, 7559506, 7706277, 8089153
MAR04449 | GMP + H2O → guanosine + Pi | cytosol | 3.1.3.5 | ACP3 or NT5C2 or NT5C1A or NT5C3A or NT5C or NT5E or NT5C3B or RBAK or NT5C1B or NT5M or NT5C1B-RDH14 | 10899995 Closed in the default model.
MAR04705 | H2O + xanthosine-5-phosphate → Pi + xanthosine | cytosol | 3.1.3.5 | ACP3 or NT5C2 or NT5C1A or NT5C3A or NT5C or NT5E or NT5C3B or RBAK or NT5C1B or NT5M or NT5C1B-RDH14 | 11690631, 17405878, 6284244, 7999131
MAR04042 | aspartate + GTP + IMP → adenylosuccinate + GDP + 2 H+ + Pi | cytosol | 6.3.4.4 | ADSS2 or ADSS1 | 1592113
MAR04412 | AMP + fumarate ⇌ adenylosuccinate | cytosol | 4.3.2.2 | TNRC6B or ADSL | 1872474
MAR04417 | H2O + IMP → inosine + Pi | cytosol | 3.1.3.5 | ACP3 or NT5C2 or NT5C1A or NT5C3A or NT5C or NT5E or NT5C3B or RBAK or NT5C1B or NT5M or NT5C1B-RDH14 | 11690631, 7999131 Closed in the default model.
Insosine Kinase | ATP + inosine → ADP + H+ + IMP | cytosol | - | - | - Closed in the default model.
MAR04603 | 2-deoxy-D-ribose-1-phosphate + guanine ⇌ deoxyguanosine + Pi | cytosol | 2.4.2.1, 2.4.2.4 | TYMP or PNP | 2301, 37803
MAR04600 | ATP + deoxyguanosine → ADP + dGMP + H+ | cytosol | 2.7.1.113 | DGUOK | 15748706
MAR04602 | dGMP + H2O → deoxyguanosine + Pi | cytosol | 3.1.3.5 | ACP3 or NT5C2 or NT5C1A or NT5C3A or NT5C or NT5E or NT5C3B or RBAK or NT5C1B or NT5M or NT5C1B-RDH14 | 11690631, 17405878, 6284244, 7999131 Closed in the default model.
MAR05353 | ADP + dGDP ⇌ ATP + dGMP | cytosol | 2.7.4.8 | GUK1 | 164875, 211390, 3024975, 4307347, 5552394
MAR04085 | AMP + PPi ⇌ adenine + PRPP | cytosol | 2.4.2.7 | APRT | 6778226, 692402
MAR04695 | 2-deoxy-D-ribose-1-phosphate + adenine ⇌ deoxyadenosine + Pi | cytosol | 2.4.2.1, 2.4.2.4 | TYMP or PNP | 2301, 37803
MAR04694 | deoxyadenosine + H2O → deoxyinosine + NH3 | cytosol | 3.5.4.4 | ADA2 or ADA | 12381379, 4625871, 9388
MAR04709 | 2-deoxy-D-ribose-1-phosphate + hypoxanthine ⇌ deoxyinosine + Pi | cytosol | 2.4.2.1, 2.4.2.4 | TYMP or PNP | 2301, 37803
MAR09797 | adenine + H2O → hypoxanthine + NH3 | cytosol | - | - | - Closed in the default model.
MAR04520 | H2O + hypoxanthine + O2 → H2O2 + xanthine | cytosol | 1.17.3.2 | XDH | 11993848, 1643670, 3010873, 8343533 Closed in the default model.
MAR04406 | glutamine + H2O + PRPP → 5-phosphoribosylamine + glutamate + PPi | cytosol | 2.4.2.14 | PPAT | 447621, 8380692
MAR04799 | 5-phosphoribosylamine + ATP + glycine → ADP + GAR + H+ + Pi | cytosol | 6.3.4.13 | GART | 8299947
Adenosine Kinase | adenosine + GTP → AMP + GDP + H+ | cytosol | - | - | 16816105, 17403938 Closed in the default model.
Adenosine Kinase | adenosine + dGTP → AMP + dGDP + H+ | cytosol | - | - | 16816105, 17403938 Closed in the default model.
MAR04573 | dGDP + H+ + PEP → dGTP + pyruvate | cytosol | 2.7.1.40 | PKM or PKLR | 1009117, 7154942 Closed in the default model.
MAR04570 | ADP + dGTP → ATP + dGDP | cytosol | 2.7.4.6 | NME1-NME2 or NME3 or NME4 or NME5 or NME7 or NME6 or NME1 or NME2 | 11768308, 2546816, 2832402 Closed in the default model.
MAR04081 | AMP + H2O → adenosine + Pi | extracellular | 3.1.3.5 | ACP3 or NT5C2 or NT5C1A or NT5C3A or NT5C or NT5E or NT5C3B or RBAK or NT5C1B or NT5M or NT5C1B-RDH14 | 1550832 Closed in the default model.
MAR04482 | adenosine + H2O → inosine + NH3 | extracellular | 3.5.4.4 | ADA2 or ADA | 15016824
MAR04082 | AMP + H2O → adenosine + Pi | mitochondria | 3.1.3.5 | ACP3 or NT5C2 or NT5C1A or NT5C3A or NT5C or NT5E or NT5C3B or RBAK or NT5C1B or NT5M or NT5C1B-RDH14 | 1550832 Closed in the default model.
MAR04022 | GTP → cGMP + PPi | cytosol | 4.6.1.1, 4.6.1.2 | (GUCY1B1 and GUCY1A1) or GUCY2C or ADCY2 or GUCY2F or ADCY7 or ADCY4 or GUCY2D or ADCY3 or ADCY10 or GUCY1A2 or ADCY8 or NPR2 or ADCY9 or ADCY1 or NPR1 or ADCY5 or ADCY6 | 11952099
MAR04048 | cGMP + H2O → GMP + H+ | cytosol | 3.1.4.17, 3.1.4.35 | PDE4A or PDE8A or PDE6C or PDE4C or PDE10A or PDE8B or PDE4D or PDE1A or PDE1B or PDE11A or PDE6A or PDE6B or IL18BP or PDE5A or PDE6H or PDE3B or PDE1C or PDE6D or PDE9A or PDE7B or PDE3A or PDE4B or PDE6G or PDE2A or PDE7A | 14604994 Closed in the default model.
MAR04080 | AMP + H2O → IMP + NH3 | cytosol | 3.5.4.17, 3.5.4.6 | AMPD2 or AMPD1 or AMPD3 | 12482028, 7034783 Closed in the default model.
MAR04086 | AMP + PPi ⇌ adenine + PRPP | extracellular | 2.4.2.7 | APRT | 6778226, 692402
MAR04134 | GDP + H2O → GMP + H+ + Pi | extracellular | 3.6.1.5, 3.6.1.6, 3.6.1.42 | ENTPD2 or ENTPD1 or ENTPD3 or CANT1 or ENTPD5 or ENTPD8 or ENTPD4 or ENTPD6 | 8529670
MAR04450 | GMP + H2O → guanosine + Pi | extracellular | 3.1.3.5 | ACP3 or NT5C2 or NT5C1A or NT5C3A or NT5C or NT5E or NT5C3B or RBAK or NT5C1B or NT5M or NT5C1B-RDH14 | 10899995
MAR04135 | ADP + GDP ⇌ ATP + GMP | mitochondria | 2.7.4.8 | GUK1 | 8663313
MAR04451 | ADP + GMP + H+ → ATP + guanosine | mitochondria | 2.7.1.73 | - | -
MAR04168 | GTP + H2O → GMP + H+ + PPi | cytosol | 3.6.1.19, 3.6.1.8 | ITPA | 11278832, 4310599
MAR04171 | GDP + H+ + PEP → GTP + pyruvate | cytosol | 2.7.1.40 | PKM or PKLR | 1009117, 7154942 Closed in the default model.
MAR04290 | H2O + ITP → H+ + IDP + Pi | extracellular | 3.6.1.5 | ENTPD1 or ENTPD3 or ENTPD8 | 15652174, 16752921, 17095758 Closed in the default model.
MAR04486 | glucose + ITP → glucose-6-phosphate + H+ + IDP | cytosol | 2.7.1.1 | HKDC1 or HK1 or HK2 or HK3 | 16906315, 7061426, 7150652, 8717435 Closed in the default model.
MAR04291 | ADP + ITP ⇌ ATP + IDP | cytosol | 2.7.4.6 | NME1-NME2 or NME3 or NME4 or NME5 or NME7 or NME6 or NME1 or NME2 | 11768308
MAR04488 | fructose + ITP → fructose-6-phosphate + H+ + IDP | cytosol | 2.7.1.1 | HKDC1 or HK1 or HK2 or HK3 | 16906315, 7061426, 7150652, 8717435 Closed in the default model.
MAR04492 | ITP + mannose → H+ + IDP + mannose-6-phosphate | cytosol | 2.7.1.1 | HKDC1 or HK1 or HK2 or HK3 | 16906315, 7061426, 7150652, 8717435 Closed in the default model.
MAR04495 | glucosamine + ITP → glucosamine-6-phosphate + H+ + IDP | cytosol | 2.7.1.1 | HKDC1 or HK1 or HK2 or HK3 | 16906315, 7061426, 7150652, 8717435 Closed in the default model.
MAR04611 | ATP + thioredoxin → dATP + H2O + oxidized thioredoxin | cytosol | 1.17.4.1 | (RRM2B and TXN2 and RRM1 and RRM2) or (RRM2B and TXN and RRM1 and RRM2) | 6121703, 8074691
MAR04487 | dATP + glucose → dADP + glucose-6-phosphate + H+ | cytosol | 2.7.1.1 | HKDC1 or HK1 or HK2 or HK3 | 16906315, 7061426, 7150652, 8717435 Closed in the default model.
MAR04421 | dADP + H+ + PEP → dATP + pyruvate | cytosol | 2.7.1.40 | PKM or PKLR | 1009117, 7154942 Closed in the default model.
MAR04489 | dATP + fructose → dADP + fructose-6-phosphate + H+ | cytosol | 2.7.1.1 | HKDC1 or HK1 or HK2 or HK3 | 16906315, 7061426, 7150652, 8717435 Closed in the default model.
MAR04480 | ADP + dADP → ATP + dAMP | cytosol | 2.7.4.11, 2.7.4.3 | AK2 or ACADVL or AK6 or ACOX3 or AK1 or ACADM or AK7 or AK3 or ACAD8 or AK5 or AK9 or AK4 or AK8 or ACAD9 | 11768308 Closed in the default model.
MAR04632 | dAMP + H2O → deoxyadenosine + Pi | cytosol | 3.1.3.5 | ACP3 or NT5C2 or NT5C1A or NT5C3A or NT5C or NT5E or NT5C3B or RBAK or NT5C1B or NT5M or NT5C1B-RDH14 | 11690631, 17405878, 6284244, 7999131 Closed in the default model.
MAR04493 | dATP + mannose → dADP + H+ + mannose-6-phosphate | cytosol | 2.7.1.1 | HKDC1 or HK1 or HK2 or HK3 | 16906315, 7061426, 7150652, 8717435 Closed in the default model.
MAR04496 | dATP + glucosamine → dADP + glucosamine-6-phosphate + H+ | cytosol | 2.7.1.1 | HKDC1 or HK1 or HK2 or HK3 | 16906315, 7061426, 7150652, 8717435
MAR04044 | ADP + dATP → ATP + dADP | cytosol | 2.7.4.6 | NME1-NME2 or NME3 or NME4 or NME5 or NME7 or NME6 or NME1 or NME2 | 11768308 Closed in the default model.
MAR04612 | ADP + thioredoxin → dADP + H2O + oxidized thioredoxin | cytosol | 1.17.4.1 | (RRM2B and TXN2 and RRM1 and RRM2) or (RRM2B and TXN and RRM1 and RRM2) | 6121703, 8074691
MAR04614 | GTP + thioredoxin → dGTP + H2O + oxidized thioredoxin | cytosol | 1.17.4.1 | (RRM2B and TXN2 and RRM1 and RRM2) or (RRM2B and TXN and RRM1 and RRM2) | 6121703, 8074691
MAR04615 | GDP + thioredoxin → dGDP + H2O + oxidized thioredoxin | cytosol | 1.17.4.1 | (RRM2B and TXN2 and RRM1 and RRM2) or (RRM2B and TXN and RRM1 and RRM2) | 6121703, 8074691
MAR04617 | CTP + thioredoxin → dCTP + H2O + oxidized thioredoxin | cytosol | 1.17.4.1 | (RRM2B and TXN2 and RRM1 and RRM2) or (RRM2B and TXN and RRM1 and RRM2) | 6121703, 8074691
MAR04618 | thioredoxin + UTP → dUTP + H2O + oxidized thioredoxin | cytosol | 1.17.4.1 | (RRM2B and TXN2 and RRM1 and RRM2) or (RRM2B and TXN and RRM1 and RRM2) | 6121703, 8074691
MAR04619 | CDP + thioredoxin → dCDP + H2O + oxidized thioredoxin | cytosol | 1.17.4.1 | (RRM2B and TXN2 and RRM1 and RRM2) or (RRM2B and TXN and RRM1 and RRM2) | 6121703, 8074691
MAR04621 | thioredoxin + UDP → dUDP + H2O + oxidized thioredoxin | cytosol | 1.17.4.1 | (RRM2B and TXN2 and RRM1 and RRM2) or (RRM2B and TXN and RRM1 and RRM2) | 6121703, 8074691
MAR04804 | 5-phosphoribosyl-4-carboxy-5-aminoimidazole + H+ ⇌ AIR + CO2 | cytosol | 4.1.1.21 | PAICS | 4772278
MAR04808 | ATP + glutamine + H2O + N-formyl-GAR → 5-phosphoribosylformylglycinamidine + ADP + glutamate + H+ + Pi | cytosol | 6.3.5.3 | PFAS | 6722784
MAR04802 | 5-phosphoribosylformylglycinamidine + ATP → ADP + AIR + 2 H+ + Pi | cytosol | 6.3.3.1 | GART | 4084560
MAR04810 | 5-phosphoribosyl-4-carboxy-5-aminoimidazole + aspartate + ATP → ADP + H+ + Pi + SAICAR | cytosol | 6.3.2.6 | PAICS | 17224163
MAR04812 | AICAR + fumarate ⇌ SAICAR | cytosol | 4.3.2.2 | TNRC6B or ADSL | 1872474
MAR04814 | 10-formyl-THF + AICAR ⇌ FAICAR + THF | cytosol | 2.1.2.3 | ATIC | 11381136
MAR05301 | GTP + uridine → GDP + H+ + UMP | cytosol | 2.7.1.48 | UCK1 or UCK2 or UCKL1 | -
MAR06603 | H2O2 + urate → alloxan + 2 H+ + urea | extracellular | 1.11.1.7 | PRDX6 or EPX or PXDN or PXDNL or LPO | 10600166 Closed in the default model.
MAR07144 | ADP-ribose + H2O → AMP + 2 H+ + ribose-5-phosphate | cytosol | 3.6.1.13, 3.6.1.53 | TRPM2 or NUDT5 or ADPRM or NUDT9 | -
MAR08755 | H2O + hypoxanthine + O2 → H2O2 + xanthine | peroxisome | 1.17.3.2 | XDH | - Closed in the default model.
MAR04648 | H2O + NAD+ + xanthine → H+ + NADH + urate | peroxisome | 1.17.1.4 | XDH | 11246119, 12632927 Closed in the default model.
MAR04650 | H2O + O2 + xanthine → H2O2 + urate | peroxisome | 1.17.3.2 | XDH | 16087479, 1643670, 16756494, 18600557, 8343533 Closed in the default model.
MAR04016 | ADP + GTP → ATP + GDP | cytosol | 2.7.4.6 | NME1-NME2 or NME3 or NME4 or NME5 or NME7 or NME6 or NME1 or NME2 | 11768308 Closed in the default model.
MAR04018 | ADP + GTP → ATP + GDP | mitochondria | 2.7.4.6 | NME1-NME2 or NME3 or NME4 or NME5 or NME7 or NME6 or NME1 or NME2 | 11768308 Closed in the default model.
MAR04420 | ADP + dATP → ATP + dADP | mitochondria | 2.7.4.6 | NME1-NME2 or NME3 or NME4 or NME5 or NME7 or NME6 or NME1 or NME2 | 11768308
MAR04572 | ADP + dGTP → ATP + dGDP | mitochondria | 2.7.4.6 | NME1-NME2 or NME3 or NME4 or NME5 or NME7 or NME6 or NME1 or NME2 | 11768308, 2546816, 2832402 Closed in the default model.

Subsystem: Purine metabolism